blankName (JBiaggi/GECKO): Transport, peroxisome
Organism: Yarrowia lipolytica CLIB122
74 reactions.

1. acetylcarnitine transport
   O-acetylcarnitine [peroxisome] => O-acetylcarnitine [cytoplasm]

2. carnitine transport
   (R)-carnitine [cytoplasm] => (R)-carnitine [peroxisome]

3. carnitine-acetylcarnitine carrier
   (R)-carnitine [cytoplasm] + O-acetylcarnitine [peroxisome] => O-acetylcarnitine [cytoplasm] + (R)-carnitine [peroxisome]

4. CO2 transport
   carbon dioxide [cytoplasm] => carbon dioxide [peroxisome]

5. CO2 transport (reversible)
   carbon dioxide [peroxisome] => carbon dioxide [cytoplasm]

6. coenzyme A transport
   coenzyme A [peroxisome] => coenzyme A [cytoplasm]

7. coenzyme A transport (reversible)
   coenzyme A [cytoplasm] => coenzyme A [peroxisome]

8. diphosphate transport
   diphosphate [cytoplasm] => diphosphate [peroxisome]

9. diphosphate transport (reversible)
   diphosphate [peroxisome] => diphosphate [cytoplasm]

10. O2 transport
   oxygen [cytoplasm] => oxygen [peroxisome]

11. O2 transport (reversible)
   oxygen [peroxisome] => oxygen [cytoplasm]

12. water diffusion
   H2O [cytoplasm] => H2O [peroxisome]

13. water diffusion (reversible)
   H2O [peroxisome] => H2O [cytoplasm]

14. fatty acyl-CoA transport via ABC system (C12:0)
   ATP [cytoplasm] + lauroyl-CoA [cytoplasm] + H2O [cytoplasm] => H+_p+1 [cytoplasm] + ADP [cytoplasm] + lauroyl-CoA [peroxisome] + phosphate [cytoplasm]

15. H+ diffusion
   H+_p+1 [cytoplasm] => H+_p+1 [peroxisome]

16. ADP/ATP transporter
   ADP [peroxisome] + H+_p+1 [peroxisome] + ATP [cytoplasm] => H+_p+1 [cytoplasm] + ADP [cytoplasm] + ATP [peroxisome]

17. AMP/ATP transporter
   H+_p+1 [peroxisome] + ATP [cytoplasm] + AMP [peroxisome] => H+_p+1 [cytoplasm] + ATP [peroxisome] + AMP [cytoplasm]

18. H+ diffusion (reversible)
   H+_p+1 [peroxisome] => H+_p+1 [cytoplasm]

19. fatty acyl-CoA transport via ABC system (C14:0)
   ATP [cytoplasm] + myristoyl-CoA [cytoplasm] + H2O [cytoplasm] => H+_p+1 [cytoplasm] + ADP [cytoplasm] + myristoyl-CoA [peroxisome] + phosphate [cytoplasm]

20. fatty acyl-CoA transport via ABC system (C16:0)
   palmitoyl-CoA [cytoplasm] + ATP [cytoplasm] + H2O [cytoplasm] => H+_p+1 [cytoplasm] + ADP [cytoplasm] + palmitoyl-CoA [peroxisome] + phosphate [cytoplasm]

21. fatty acyl-CoA transport via ABC system (C16:1)
   ATP [cytoplasm] + palmitoleoyl-CoA [cytoplasm] + H2O [cytoplasm] => H+_p+1 [cytoplasm] + ADP [cytoplasm] + palmitoleoyl-CoA [peroxisome] + phosphate [cytoplasm]

22. fatty acyl-CoA transport via ABC system (C18:0)
   stearoyl-CoA [cytoplasm] + ATP [cytoplasm] + H2O [cytoplasm] => H+_p+1 [cytoplasm] + ADP [cytoplasm] + stearoyl-CoA [peroxisome] + phosphate [cytoplasm]

23. fatty acyl-CoA transport via ABC system (C18:1)
   ATP [cytoplasm] + oleoyl-CoA [cytoplasm] + H2O [cytoplasm] => H+_p+1 [cytoplasm] + ADP [cytoplasm] + oleoyl-CoA [peroxisome] + phosphate [cytoplasm]

24. fatty acyl-CoA transport via ABC system (C20:0)
   ATP [cytoplasm] + icosanoyl-CoA [cytoplasm] + H2O [cytoplasm] => H+_p+1 [cytoplasm] + ADP [cytoplasm] + icosanoyl-CoA [peroxisome] + phosphate [cytoplasm]

25. fatty acyl-CoA transport via ABC system (C22:0)
   ATP [cytoplasm] + docosanoyl-CoA [cytoplasm] + H2O [cytoplasm] => H+_p+1 [cytoplasm] + ADP [cytoplasm] + docosanoyl-CoA [peroxisome] + phosphate [cytoplasm]

26. fatty acyl-CoA transport via ABC system (C24:0)
   tetracosanoyl-CoA [cytoplasm] + ATP [cytoplasm] + H2O [cytoplasm] => H+_p+1 [cytoplasm] + ADP [cytoplasm] + tetracosanoyl-CoA [peroxisome] + phosphate [cytoplasm]

27. fatty acyl-CoA transport via ABC system (C26:0)
   hexacosanoyl-CoA [cytoplasm] + ATP [cytoplasm] + H2O [cytoplasm] => H+_p+1 [cytoplasm] + ADP [cytoplasm] + hexacosanoyl-CoA [peroxisome] + phosphate [cytoplasm]

28. fatty acyl-CoA transport via ABC system (C18:2)
   ATP [cytoplasm] + linoleoyl-CoA [cytoplasm] + H2O [cytoplasm] => H+_p+1 [cytoplasm] + ADP [cytoplasm] + linoleoyl-CoA [peroxisome] + phosphate [cytoplasm]

29. octadecanoate (n-C18:0) transport
   stearate [cytoplasm] => stearate [peroxisome]

30. octadecanoate (n-C18:0) transport (reversible)
   stearate [peroxisome] => stearate [cytoplasm]

31. 4-hydroxy-2-oxoglutarate transport
   4-hydroxy-2-oxoglutarate [cytoplasm] => 4-hydroxy-2-oxoglutarate [peroxisome]

32. 4-hydroxy-2-oxoglutarate transport (reversible)
   4-hydroxy-2-oxoglutarate [peroxisome] => 4-hydroxy-2-oxoglutarate [cytoplasm]

33. AKG transporter, peroxisome
   2-oxoglutarate [cytoplasm] => 2-oxoglutarate [peroxisome]

34. AKG transporter, peroxisome (reversible)
   2-oxoglutarate [peroxisome] => 2-oxoglutarate [cytoplasm]

35. aspartate-glutamate transporter
   L-aspartate [cytoplasm] + L-glutamate [peroxisome] => L-aspartate [peroxisome] + L-glutamate [cytoplasm]

36. aspartate-glutamate transporter (reversible)
   L-aspartate [peroxisome] + L-glutamate [cytoplasm] => L-aspartate [cytoplasm] + L-glutamate [peroxisome]

37. citrate/isocitrate antiport
   citrate [cytoplasm] + isocitrate [peroxisome] => citrate [peroxisome] + isocitrate [cytoplasm]

38. citrate/isocitrate antiport (reversible)
   citrate [peroxisome] + isocitrate [cytoplasm] => citrate [cytoplasm] + isocitrate [peroxisome]

39. citrate/malate antiport (reversible)
   citrate [cytoplasm] + (S)-malate [peroxisome] => citrate [peroxisome] + (S)-malate [cytoplasm]

40. citrate/malate antiport
   citrate [peroxisome] + (S)-malate [cytoplasm] => citrate [cytoplasm] + (S)-malate [peroxisome]

41. malate/oxaloacetate shuttle
   oxaloacetate [cytoplasm] + (S)-malate [peroxisome] => oxaloacetate [peroxisome] + (S)-malate [cytoplasm]

42. malate/oxaloacetate shuttle (reversible)
   oxaloacetate [peroxisome] + (S)-malate [cytoplasm] => oxaloacetate [cytoplasm] + (S)-malate [peroxisome]

43. decanoate (n-C10:0) transport, cytoplasm-peroxisome
   decanoate [cytoplasm] => decanoate [peroxisome]

44. decanoate (n-C10:0) transport, cytoplasm-peroxisome (reversible)
   decanoate [peroxisome] => decanoate [cytoplasm]

45. laurate (n-C12:0) transport, cytoplasm-peroxisome
   laurate [cytoplasm] => laurate [peroxisome]

46. laurate (n-C12:0) transport, cytoplasm-peroxisome (reversible)
   laurate [peroxisome] => laurate [cytoplasm]

47. myristate (n-C14:0) transport, cytoplasm-peroxisome
   myristate [cytoplasm] => myristate [peroxisome]

48. myristate (n-C14:0) transport, cytoplasm-peroxisome (reversible)
   myristate [peroxisome] => myristate [cytoplasm]

49. palmitate (n-C16:0) transport, cytoplasm-peroxisome
   palmitate [cytoplasm] => palmitate [peroxisome]

50. palmitate (n-C16:0) transport, cytoplasm-peroxisome (reversible)
   palmitate [peroxisome] => palmitate [cytoplasm]

51. palmitoleate (n-C16:1) transport, cytoplasm-peroxisome
   palmitoleate [cytoplasm] => palmitoleate [peroxisome]

52. palmitoleate (n-C16:1) transport, cytoplasm-peroxisome (reversible)
   palmitoleate [peroxisome] => palmitoleate [cytoplasm]

53. octanoate (n-C8:0) transport, cytoplasm-peroxisome
   octanoate [cytoplasm] => octanoate [peroxisome]

54. octanoate (n-C8:0) transport, cytoplasm-peroxisome (reversible)
   octanoate [peroxisome] => octanoate [cytoplasm]

55. glyoxylate transport
   glyoxylate [cytoplasm] => glyoxylate [peroxisome]

56. glyoxylate transport (reversible)
   glyoxylate [peroxisome] => glyoxylate [cytoplasm]

57. L-erythro-4-hydroxyglutamate transport
   erythro-4-hydroxy-L-glutamic acid [cytoplasm] => erythro-4-hydroxy-L-glutamic acid [peroxisome]

58. L-erythro-4-hydroxyglutamate transport (reversible)
   erythro-4-hydroxy-L-glutamic acid [peroxisome] => erythro-4-hydroxy-L-glutamic acid [cytoplasm]

59. NMN transport
   NMN [cytoplasm] => NMN [peroxisome]

60. NMN transport (reversible)
   NMN [peroxisome] => NMN [cytoplasm]

61. oxidized thioredoxin transport
   TRX1-disulphide [cytoplasm] => TRX1-disulphide [peroxisome]

62. oxidized thioredoxin transport (reversible)
   TRX1-disulphide [peroxisome] => TRX1-disulphide [cytoplasm]

63. reduced thioredoxin transport
   TRX1 [cytoplasm] => TRX1 [peroxisome]

64. reduced thioredoxin transport (reversible)
   TRX1 [peroxisome] => TRX1 [cytoplasm]

65. tyrosine transport
   L-tyrosine [cytoplasm] => L-tyrosine [peroxisome]

66. tyrosine transport (reversible)
   L-tyrosine [peroxisome] => L-tyrosine [cytoplasm]

67. butyrate (n-C4:0) transport, cytoplasm-peroxisome
   butyrate [cytoplasm] => butyrate [peroxisome]

68. butyrate (n-C4:0) transport, cytoplasm-peroxisome (reversible)
   butyrate [peroxisome] => butyrate [cytoplasm]

69. hexanoate (n-C6:0) transport, cytoplasm-peroxisome
   hexanoate [cytoplasm] => hexanoate [peroxisome]

70. hexanoate (n-C6:0) transport, cytoplasm-peroxisome (reversible)
   hexanoate [peroxisome] => hexanoate [cytoplasm]

71. octadecenoate (n-C18:1) transport, cytoplasm-peroxisome
   oleate [cytoplasm] => oleate [peroxisome]

72. octadecenoate (n-C18:1) transport, cytoplasm-peroxisome (reversible)
   oleate [peroxisome] => oleate [cytoplasm]

73. octadecenoate (n-C18:1) transport, cytoplasm-peroxisome
   linoleate [cytoplasm] => linoleate [peroxisome]

74. octadecenoate (n-C18:1) transport, cytoplasm-peroxisome (reversible)
   linoleate [peroxisome] => linoleate [cytoplasm]